One subsystem of EMBL GEMs Anaerococcus tetradius ATCC 35098, a genome-scale metabolic model of Anaerococcus tetradius ATCC 35098: 19 reactions and 20 genes.
The model file names no subsystems; reactions are grouped by the subsystem or pathway that their identifiers have in BiGG, VMH, KEGG or MetaCyc, so a group may be only a fragment of its pathway.

1. Enolase, EC 4.2.1.11
   D-Glycerate 2-phosphate <=> H2O + Phosphoenolpyruvate  (cytosol)
   Genes: WP_004836187.1

2. Pyruvate kinase, EC 2.7.1.40
   ADP + H+ + Phosphoenolpyruvate => ATP + Pyruvate  (cytosol)
   Genes: WP_004837707.1

3. L-lactate dehydrogenase, EC 1.1.1.27
   L-Lactate + NAD+ <=> H+ + NADH + Pyruvate  (cytosol)
   Genes: WP_004835850.1

4. Phosphoglycerate mutase, EC 5.4.2.12
   D-Glycerate 2-phosphate <=> 3-Phospho-D-glycerate  (cytosol)
   Genes: WP_004837601.1 or WP_040349400.1

5. Phosphoglycerate kinase, EC 2.7.2.3
   3-Phospho-D-glycerate + ATP <=> 3-Phospho-D-glyceroyl phosphate + ADP  (cytosol)
   Genes: WP_004836190.1

6. Glyceraldehyde-3-phosphate dehydrogenase, EC 1.2.1.59
   Glyceraldehyde 3-phosphate + NAD+ + Phosphate <=> 3-Phospho-D-glyceroyl phosphate + H+ + NADH  (cytosol)
   Genes: WP_004836191.1

7. Fructose 6-phosphate aldolase, EC 4.1.2
   D-Fructose 6-phosphate <=> Dihydroxyacetone + Glyceraldehyde 3-phosphate  (cytosol)

8. Fructose-bisphosphate aldolase, EC 4.1.2.13
   D-Fructose 1,6-bisphosphate <=> Dihydroxyacetone phosphate + Glyceraldehyde 3-phosphate  (cytosol)
   Genes: WP_004836230.1

9. Triose-phosphate isomerase, EC 5.3.1.1
   Dihydroxyacetone phosphate <=> Glyceraldehyde 3-phosphate  (cytosol)
   Genes: WP_004836189.1 or WP_004836190.1

10. Fructose-bisphosphatase, EC 3.1.3.11
   D-Fructose 1,6-bisphosphate + H2O => D-Fructose 6-phosphate + Phosphate  (cytosol)
   Genes: WP_040349518.1

11. Phosphofructokinase, EC 2.7.1.11
   ATP + D-Fructose 6-phosphate => ADP + D-Fructose 1,6-bisphosphate + H+  (cytosol)
   Genes: WP_004836703.1 or WP_004837706.1

12. Glucose-6-phosphate isomerase, EC 5.3.1.9
   D-Glucose 6-phosphate <=> D-Fructose 6-phosphate  (cytosol)
   Genes: WP_004836637.1

13. Glucose-6-phosphate phosphatase, EC 3.1.3.9
   D-Glucose 6-phosphate + H2O => D-Glucose + Phosphate  (cytosol)
   Genes: WP_004836195.1

14. Hexokinase (D-glucose:ATP), EC 2.7.1.2
   ATP + D-Glucose => ADP + D-Glucose 6-phosphate + H+  (cytosol)
   Genes: WP_040349219.1

15. 1,4-alpha-glucan branching enzyme (glycogen -> bglycogen), EC 2.4.1.18
   Glycogen => Branching glycogen  (cytosol)
   Genes: WP_004836437.1

16. Glycogen phosphorylase, EC 2.4.1.1
   Branching glycogen + Phosphate => D-Glucose 1-phosphate  (cytosol)
   Genes: WP_040349538.1

17. Glucose-1-phosphate adenylyltransferase, EC 2.7.7.27
   ATP + D-Glucose 1-phosphate + H+ => ADPglucose + Diphosphate  (cytosol)
   Genes: WP_004836054.1 or WP_004836055.1

18. Glycogen synthase (ADPGlc), EC 2.4.1.21
   ADPglucose => ADP + Glycogen + H+  (cytosol)
   Genes: WP_040349224.1

19. Glycogen phosphorylase
   Glycogen + Phosphate => D-Glucose 1-phosphate  (cytosol)
   Genes: WP_004836437.1 or WP_040349538.1

Subsystem: Glycolysis / Gluconeogenesis